Pathway: Biosynthesis of unsaturated fatty acids - Gluconacetobacter diazotrophicus PA1 5 (JGI)
KEGG pathway gdj01040
Organism: Gluconacetobacter diazotrophicus PA1 5 (JGI) (Prokaryotes > Bacteria > Alphaproteobacteria > Gluconacetobacter)
The steps and any description are KEGG's general ones. This genome's genes are matched to them by orthology.
Class: Metabolism > Lipid metabolism

Reactions
- Palmitoyl-CoA => Hexadecanoic acid. Palmitoyl-CoA + H2O <=> CoA + Hexadecanoic acid (R01274, EC 3.1.2.2, 3.1.2.-). Catalysed by acyl-CoA thioesterase I: Gdia_1931; acyl-CoA thioesterase: Gdia_1489.
